tarmodssss (hongzhonglu/AlphaGEM): Tryptophan metabolism
Organism: Saccharomyces cerevisiae S288C
10 reactions and 6 genes.

1. 3-hydroxy-L-kynurenine hydrolase (r_0045), EC 3.7.1.3
   3-hydroxy-L-kynurenine + H2O => 3-hydroxyanthranilate + H+ + L-alanine  (cytosol)
   Genes: O74542
   Note: model.S(601,40) curated (PR #222)

2. kynurenine aminotransferase (r_2112), EC 2.6.1.7
   L-kynurenine + pyruvate <=> H2O + L-alanine + kynurenic acid  (cytosol)
   Genes: O14209
   Evidence: PMID 18205391
   Note: MetaNetX ID curated (PR #220) | alternative MetaNetX ID MNXR99596 (PR #220) | model.S(610,847) curated (PR #222)

3. spontaneous kynurenic acid to quinaldic acid (r_2113)
   2 H+ + NADPH + kynurenic acid => H2O + NADP(+) + quinaldic acid  (cytosol)
   Evidence: PMID 18205391
   Note: MetaNetX ID curated (PR #220) | KEGG ID curated (PR #220) | model.S(951,848) curated (PR #222) | model.S(955,848) curated (PR #222) | model.S(610,848) curated (PR #222) | model.S(601,848) curated (PR #222)

4. aldehyde dehydrogenase (indole-3-acetaldehyde, NADP) (r_0177), EC 1.2.1.4
   H2O + indol-3-ylacetaldehyde + NADP(+) => 2 H+ + indole-3-acetate + NADPH  (cytosol)
   Genes: O59808

5. aldehyde dehydrogenase (indole-3-acetaldehyde, NAD) (r_0176), EC 1.2.1.5
   H2O + indol-3-ylacetaldehyde + NAD => 2 H+ + indole-3-acetate + NADH  (mitochondrion)
   Genes: O59808

6. aldehyde dehydrogenase (indole-3-acetaldehyde, NADP) (r_0178), EC 1.2.1.5
   H2O + indol-3-ylacetaldehyde + NADP(+) => 2 H+ + indole-3-acetate + NADPH  (mitochondrion)
   Genes: O59808 or O14293
   Evidence: PMID 9675847

7. indole-3-pyruvate decarboxylase (r_0567), EC 4.1.1.-, 4.1.1.1, 4.1.1.43, 4.1.1.74
   H+ + indole-3-pyruvate => CO2 + indol-3-ylacetaldehyde  (cytosol)
   Genes: O42873
   Evidence: PMID 12902239

8. kynureninase (r_0670), EC 3.7.1.3
   H2O + L-kynurenine => anthranilate + H+ + L-alanine  (cytosol)
   Genes: O74542
   Evidence: PMID 12062417

9. spontaneous 2-amino-3-carboxymuconate-6-semialdehyde to quinolinate (r_2114)
   2-amino-3-carboxymuconate-6-semialdehyde => H+ + H2O + quinolinate  (cytosol)
   Evidence: PMID 18205391
   Note: model.S(601,849) curated (PR #222)

10. Indole-3-acetamide amidohydrolase (r_4228), EC 3.5.1.4
   H2O + (Indol-3-yl)acetamide => ammonium + indole-3-acetate  (cytosol)
   Genes: O59805
   Note: added after new annotation (PR #142) | rxnDirection curated (PR #227)